Carnobacterium_maltaromaticum_A42_bc86__testmultiplegenomes.RAST.fbamodel (TheMEMOLab/SalmonMicrobialGenomeAtlas_SMGA): Peptidoglycan biosynthesis
Organism: Carnobacterium maltaromaticum
7 reactions and 6 genes.
The model file names no subsystems; reactions are grouped by the subsystem or pathway that their identifiers have in BiGG, VMH, KEGG or MetaCyc, so a group may be only a fragment of its pathway.

1. UDP-N-acetylmuramoyl-L-alanyl-D-glutamyl-L-lysine:alanyl-D-alanine (rxn03141_c0), EC 6.3.2.10
   ATP + Ala-Ala + UDP-N-acetylmuramoyl-L-alanyl-gamma-D-glutamyl-L-lysine -> ADP + Phosphate + H+ + UDPMurAc(oyl-L-Ala-D-gamma-Glu-L-Lys-D-Ala-D-Ala)  (cytosol_0)
   Genes: Carnobacterium_maltaromaticum_A42_bc86__testmultiplegenomes.RAST.CDS.800

2. UDPMurAcoyl L Ala D gamma Glu L Lys D Ala D Ala undecaprenyl phosphate phospho N acetylmuramoyl pentapeptide transferase (rxn03903_c0), EC 2.7.8.13
   Undecaprenylphosphate + UDPMurAc(oyl-L-Ala-D-gamma-Glu-L-Lys-D-Ala-D-Ala) <-> UMP + MurAc(oyl-L-Ala-D-gamma-Glu-L-Lys-D-Ala-D-Ala)-diphospho- undecaprenol  (cytosol_0)
   Genes: Carnobacterium_maltaromaticum_A42_bc86__testmultiplegenomes.RAST.CDS.1525

3. UDP N acetylmuramoyl L alanyl gamma D glutamyl meso 2 6 diaminopimeloyl D alanyl D alanine undecaprenyl phosphate phospho N acetylmuramoyl pentapeptide transferase (rxn03904_c0), EC 2.7.8.13
   Undecaprenylphosphate + UDP-N-acetylmuramoyl-L-alanyl-D-glutamyl-6-carboxy-L-lysyl-D-alanyl- D-alanine <-> UMP + Undecaprenyl-diphospho-N-acetylmuramoyl-L-alanyl-D-glutamyl-meso-2-6-diaminopimeloyl-D-alanyl-D-alanine  (cytosol_0)
   Genes: Carnobacterium_maltaromaticum_A42_bc86__testmultiplegenomes.RAST.CDS.1525

4. UDP N acetyl D glucosamine undecaprenyl diphospho N acetylmuramoyl L alanyl gamma D glutamyl meso 2 6 diaminopimeloyl D alanyl D alanine 4 beta N acetylglucosaminlytransferase (rxn03408_c0), EC 2.4.1.227
   UDP-N-acetylglucosamine + Undecaprenyl-diphospho-N-acetylmuramoyl-L-alanyl-D-glutamyl-meso-2-6-diaminopimeloyl-D-alanyl-D-alanine <-> UDP + Undecaprenyl-diphospho-N-acetylmuramoyl--N-acetylglucosamine-L-ala-D-glu-meso-2-6-diaminopimeloyl-D-ala-D-ala  (cytosol_0)
   Genes: Carnobacterium_maltaromaticum_A42_bc86__testmultiplegenomes.RAST.CDS.1527

5. UDP N acetyl D glucosamine N acetyl alpha D muramyloyl L Ala gamma D Glu L Lys D Ala D Ala diphosphoundecaprenol 4 beta N acetylglucosaminlytransferase (rxn03933_c0), EC 2.4.1.227
   UDP-N-acetylglucosamine + MurAc(oyl-L-Ala-D-gamma-Glu-L-Lys-D-Ala-D-Ala)-diphospho- undecaprenol <-> UDP + Undecaprenyl-diphospho-N-acetylmuramoyl-(N-acetylglucosamine)-L-alanyl-gamma-D-glutamyl-L-lysyl-D-alanyl-D-alanine  (cytosol_0)
   Genes: Carnobacterium_maltaromaticum_A42_bc86__testmultiplegenomes.RAST.CDS.1527

6. Undecaprenyl diphospho N acetylmuramoyl N acetylglucosamine L alanyl gamma D glutamyl L lysyl D alanyl D alanine ammonia ligase ADP forming (rxn03407_c0), EC 6.3.5.-
   ATP + NH3 + Undecaprenyl-diphospho-N-acetylmuramoyl-(N-acetylglucosamine)-L-alanyl-gamma-D-glutamyl-L-lysyl-D-alanyl-D-alanine -> ADP + Phosphate + H+ + Undecaprenyl-diphospho-N-acetylmuramoyl-(N-acetylglucosamine)-L-alanyl-D-isoglutaminyl-L-lysyl-D-alanyl-D-alanine  (cytosol_0)
   Genes: Carnobacterium_maltaromaticum_A42_bc86__testmultiplegenomes.RAST.CDS.2577 or Carnobacterium_maltaromaticum_A42_bc86__testmultiplegenomes.RAST.CDS.2576

7. Undecaprenyl-diphosphate phosphohydrolase (rxn03901_c0), EC 3.6.1.27
   H2O + Bactoprenyl diphosphate -> Phosphate + 2 H+ + Undecaprenylphosphate  (cytosol_0)
   Genes: Carnobacterium_maltaromaticum_A42_bc86__testmultiplegenomes.RAST.CDS.923